One subsystem of Path2Models BMID000000141246, a genome-scale metabolic model of Plasmodium falciparum (isolate HB3): 7 reactions and 3 genes.
The model assigns no subsystems; reactions are grouped by the KEGG pathway of their KEGG reaction, so a group may be only a fragment of its pathway. Arrows are two-way because the pipeline did not curate directions.

1. ATP:pyridoxal 5'-phosphotransferase, EC 2.7.1.35
   H(+) + pyridoxamine 5'-phosphate(1-) + ADP ⇌ ATP + pyridoxaminium(1+)  (intracellular)
   Genes: PFHG_00578

2. pyridoxamine-5'-phosphate phosphohydrolase, EC 3.1.3.74
   H2O + pyridoxamine 5'-phosphate(1-) ⇌ pyridoxaminium(1+) + phosphate  (intracellular)
   Genes: PFHG_00578

3. ATP:pyridoxine 5'-phosphotransferase, EC 2.7.1.-, 2.7.1.35
   H(+) + pyridoxine 5'-phosphate(2-) + ADP ⇌ ATP + pyridoxine  (intracellular)
   Genes: PFHG_00578

4. pyridoxine-5'-phosphate phosphohydrolase, EC 3.1.3.74
   H2O + pyridoxine 5'-phosphate(2-) ⇌ pyridoxine + phosphate  (intracellular)
   Genes: PFHG_00578

5. Pyridoxal 5-phosphate synthase, EC 4.3.3.6
   H(+) + pyridoxal 5'-phosphate + 3 H2O + L-glutamate + phosphate ⇌ D-ribulose 5-phosphate(2-) + L-glutamine zwitterion + D-glyceraldehyde 3-phosphate  (intracellular)
   Genes: PFHG_03302 or PFHG_01116

6. ATP:pyridoxal 5'-phosphotransferase, EC 2.7.1.35
   H(+) + pyridoxal 5'-phosphate + ADP ⇌ ATP + pyridoxal  (intracellular)
   Genes: PFHG_00578

7. pyridoxal-5'-phosphate phosphohydrolase, EC 3.1.3.74
   pyridoxal + phosphate ⇌ pyridoxal 5'-phosphate + H2O  (intracellular)
   Genes: PFHG_00578

Genes: PFHG_03302, PFHG_01116, PFHG_00578

Subsystem: Vitamin B6 metabolism